Published model iYL1228: Benzoate degradation
Organism: Klebsiella pneumoniae subsp. pneumoniae MGH 78578
1 reaction and 3 genes.
The model file names no subsystems; reactions are grouped by the subsystem or pathway that their identifiers have in BiGG, VMH, KEGG or MetaCyc, so a group may be only a fragment of its pathway.

1. 3-oxoadipyl-CoA thiolase (3OXCOAT), EC 2.3.1.16, 2.3.1.174
   CoA + 3-Oxoadipyl-CoA -> Acetyl-CoA + Succinyl-CoA  (cytoplasm)
   Genes: KPN_03268 or KPN_01540 or KPN_02055

Genes: KPN_03268, KPN_01540, KPN_02055